One subsystem of EMBL GEMs Bacillus flexus KLBMP 4941, a genome-scale metabolic model of Bacillus flexus KLBMP 4941: 18 reactions and 30 genes.
The model file names no subsystems; reactions are grouped by the subsystem or pathway that their identifiers have in BiGG, VMH, KEGG or MetaCyc, so a group may be only a fragment of its pathway.

1. Alcohol dehydrogenase (ethanol, NADP), EC 1.1.1.1, 1.1.1.184, 1.1.1.2
   Ethanol + NADP+ <=> Acetaldehyde + H+ + NADPH  (cytosol)
   Genes: LZP85_RS17485 [WP_061785389_1] or WP_078990069.1

2. Enolase, EC 4.2.1.11
   D-Glycerate 2-phosphate <=> H2O + Phosphoenolpyruvate  (cytosol)
   Genes: eno [WP_025907465_1]

3. Pyruvate kinase, EC 2.7.1.40
   ADP + H+ + Phosphoenolpyruvate => ATP + Pyruvate  (cytosol)
   Genes: WP_078989199.1

4. L-lactate dehydrogenase, EC 1.1.1.27
   L-Lactate + NAD+ <=> H+ + NADH + Pyruvate  (cytosol)
   Genes: WP_076512156.1 or LZP85_RS11350 [WP_078989544_1]

5. Pyruvate dehydrogenase, EC 2.3.1.12
   CoA + NAD+ + Pyruvate => Acetyl-CoA + CO2 + NADH  (cytosol)
   Genes: WP_025909127.1 and WP_025909128.1 and WP_078989983.1 and WP_078989984.1

6. Glycine-cleavage complex, EC 1.8.1.4
   NAD+ + Dihydrolipolprotein => H+ + NADH + Lipoylprotein  (cytosol)
   Genes: WP_061785909.1

7. Hexokinase (D-glucose:ATP), EC 2.7.1.2
   ATP + D-Glucose => ADP + D-Glucose 6-phosphate + H+  (cytosol)
   Genes: WP_078989278.1 or WP_078989912.1

8. Glucose-6-phosphate isomerase, EC 5.3.1.9
   D-Glucose 6-phosphate <=> D-Fructose 6-phosphate  (cytosol)
   Genes: WP_078989149.1

9. Phosphofructokinase, EC 2.7.1.11
   ATP + D-Fructose 6-phosphate => ADP + D-Fructose 1,6-bisphosphate + H+  (cytosol)
   Genes: pfkA [WP_025911412_1]

10. Fructose-bisphosphate aldolase, EC 4.1.2.13
   D-Fructose 1,6-bisphosphate <=> Dihydroxyacetone phosphate + Glyceraldehyde 3-phosphate  (cytosol)
   Genes: WP_025908734.1

11. Triose-phosphate isomerase, EC 5.3.1.1
   Dihydroxyacetone phosphate <=> Glyceraldehyde 3-phosphate  (cytosol)
   Genes: WP_025907462.1

12. Glyceraldehyde-3-phosphate dehydrogenase, EC 1.2.1.59
   Glyceraldehyde 3-phosphate + NAD+ + Phosphate <=> 3-Phospho-D-glyceroyl phosphate + H+ + NADH  (cytosol)
   Genes: WP_078989114.1

13. Glyceraldehyde-3-phosphate dehydrogenase (NAD(P)+) (phosphorylating), EC 1.2.1.59
   3-Phospho-D-glyceroyl phosphate + H+ + NADPH => Glyceraldehyde 3-phosphate + NADP+ + Phosphate  (cytosol)
   Genes: WP_078989203.1

14. Fructose-bisphosphatase, EC 3.1.3.11
   D-Fructose 1,6-bisphosphate + H2O => D-Fructose 6-phosphate + Phosphate  (cytosol)
   Genes: WP_061785573.1

15. Phosphoglycerate mutase, EC 5.4.2.12
   D-Glycerate 2-phosphate <=> 3-Phospho-D-glycerate  (cytosol)
   Genes: LZP85_RS03415 [WP_076512568_1] or WP_078989690.1 or WP_078989865.1

16. Glycogen phosphorylase
   Glycogen + Phosphate => D-Glucose 1-phosphate  (cytosol)
   Genes: WP_078989158.1

17. Glucose-1-phosphate adenylyltransferase, EC 2.7.7.27
   ATP + D-Glucose 1-phosphate + H+ => ADPglucose + Diphosphate  (cytosol)
   Genes: WP_025908780.1 or WP_078989155.1 or WP_078989156.1

18. Glycogen synthase (ADPGlc), EC 2.4.1.21
   ADPglucose => ADP + Glycogen + H+  (cytosol)
   Genes: WP_078989157.1 or bshA [WP_078989975_1] or WP_078990090.1

Genes: LZP85_RS17485, WP_078990069.1, eno, WP_025908734.1, WP_061785573.1, WP_078989114.1, WP_078989203.1, WP_061785909.1, WP_078989158.1, WP_078989157.1, bshA, WP_078990090.1, WP_025908780.1, WP_078989155.1, WP_078989156.1, WP_078989278.1, WP_078989912.1, WP_076512156.1, LZP85_RS11350, WP_025909127.1, WP_025909128.1, WP_078989983.1, WP_078989984.1, pfkA, WP_078989149.1, LZP85_RS03415, WP_078989690.1, WP_078989865.1, WP_078989199.1, WP_025907462.1

Subsystem: Glycolysis / Gluconeogenesis